A KEGG organism pathway
Organism: Aggregatibacter actinomycetemcomitans HK1651 (Prokaryotes > Bacteria > other Gammaproteobacteria > Aggregatibacter)
Derived from the reference map by orthology, which does not show that the pathway is active here.

[Reaction sequence 1]
(1) Acetyl-CoA <=> Acetyl phosphate. Acetyl-CoA + Orthophosphate <=> CoA + Acetyl phosphate (R00230, EC 2.3.1.8). Catalysed by phosphate acetyltransferase: CF65_01972.
(2) Acetyl phosphate <=> Acetate. ATP + Acetate <=> ADP + Acetyl phosphate (R00315, EC 2.7.2.1). Catalysed by acetate kinase: CF65_01973.

[Further reactions]
Acetyl-CoA => Malonyl-CoA. ATP + Acetyl-CoA + HCO3- <=> ADP + Orthophosphate + Malonyl-CoA (R00742, EC 6.4.1.2). Catalysed by acetyl-CoA carboxylase, biotin carboxylase subunit: CF65_00182; acetyl-CoA carboxylase carboxyl transferase subunit alpha: CF65_01893; acetyl-CoA carboxylase carboxyl transferase subunit beta: CF65_02053; acetyl-CoA carboxylase biotin carboxyl carrier protein: CF65_00183.
Succinate <=> Fumarate. Quinone + Succinate <=> Hydroquinone + Fumarate (R02164, EC 1.3.5.1). Catalysed by succinate dehydrogenase flavoprotein subunit: CF65_00804; succinate dehydrogenase iron-sulfur subunit: CF65_00805; succinate dehydrogenase subunit C: CF65_00806; succinate dehydrogenase subunit D: CF65_00807.
Fumarate <=> (S)-Malate. (S)-Malate <=> Fumarate + H2O (R01082, EC 4.2.1.2). Catalysed by fumarate hydratase, class II: CF65_01717.
Acetoacetyl-CoA => Acetyl-CoA. 2 Acetyl-CoA <=> CoA + Acetoacetyl-CoA (R00238, EC 2.3.1.9). Catalysed by acetyl-CoA C-acetyltransferase: CF65_00377.
Oxaloacetate => (S)-Malate. (S)-Malate + NAD+ <=> Oxaloacetate + NADH + H+ (R00342, EC 1.1.1.37). Catalysed by malate dehydrogenase: CF65_01801.
Succinate => Succinyl-CoA. ATP + Succinate + CoA <=> ADP + Orthophosphate + Succinyl-CoA (R00405, EC 6.2.1.5). Catalysed by succinyl-CoA synthetase alpha subunit: CF65_02700; succinyl-CoA synthetase beta subunit: CF65_02702.
CO2 => Formate. CO2 + Hydrogen <=> Formate (R12754, EC 1.17.98.5). Catalysed by formate dehydrogenase (hydrogenase) / hydrogen-dependent carbon dioxide reductase: CF65_02698, CF65_02699.
10-Formyltetrahydrofolate => 5,10-Methenyltetrahydrofolate. 5,10-Methenyltetrahydrofolate + H2O <=> 10-Formyltetrahydrofolate + H+ (R01655, EC 3.5.4.9). Catalysed by methylenetetrahydrofolate dehydrogenase (NADP+) / methenyltetrahydrofolate cyclohydrolase: CF65_01286.
5,10-Methenyltetrahydrofolate => 5,10-Methylenetetrahydrofolate. 5,10-Methylenetetrahydrofolate + NADP+ <=> 5,10-Methenyltetrahydrofolate + NADPH (R01220, EC 1.5.1.5). Catalysed by methylenetetrahydrofolate dehydrogenase (NADP+) / methenyltetrahydrofolate cyclohydrolase: CF65_01286.
5,10-Methylenetetrahydrofolate => 5-Methyltetrahydrofolate. 5-Methyltetrahydrofolate + NAD+ <=> 5,10-Methylenetetrahydrofolate + NADH + H+ (R07168, EC 1.5.1.54). Catalysed by methylenetetrahydrofolate reductase (NADH): CF65_01774.

Name of this pathway: Carbon fixation pathways in prokaryotes - Aggregatibacter actinomycetemcomitans HK1651
KEGG pathway aah00720
Class: Metabolism > Energy metabolism

[Modules complete in this genome]
Phosphate acetyltransferase-acetate kinase pathway, acetyl-CoA => acetate (M00579)
